Vitamin B2 metabolism in Streptococcus pneumoniae 2080913
Subsystem of AGORA2 Streptococcus pneumoniae 2080913, a genome-scale metabolic model of Streptococcus pneumoniae 2080913, version 2.01. It holds 11 reactions and 9 genes.

reaction | equation | compartment | EC | gene rule | PMID
DB4PS: 3,4-Dihydroxy-2-butanone-4-phosphate synthase | D-ribulose 5-phosphate(2-) => 3,4-dihydroxy-2-butanone 4-phosphate + Formate + proton | cytosol | 4.1.99.12 | 914145.3.153_6.peg | -
RBFSa: riboflavin synthase | 4-(1-D-Ribitylamino)-5-aminouracil + 3,4-dihydroxy-2-butanone 4-phosphate => 6,7-Dimethyl-8-(1-D-ribityl)lumazine + 2 Water + hydrogenphosphate | cytosol | 2.5.1.9 | 914145.3.152_8.peg | -
RBFSb: riboflavin synthase | 2 6,7-Dimethyl-8-(1-D-ribityl)lumazine => 4-(1-D-Ribitylamino)-5-aminouracil + Riboflavin | cytosol | 2.5.1.9 | 914145.3.154_10.peg | -
RBFK: Riboflavin Kinase | ATP + Riboflavin => ADP + FMN + proton | cytosol | 2.7.1.26 | 914145.3.1075_17_19.peg | -
FMNAT: FMN Adenylyltransferase | ATP + FMN + proton => Flavin adenine dinucleotide oxidized + Diphosphate | cytosol | 2.7.7.2 | 914145.3.1075_17_19.peg | -
DHPPDA2: diaminohydroxyphosphoribosylaminopryrimidine deaminase (25drapp) | 2,5-Diamino-6-(ribosylamino)-4-(3H)-pyrimidinone 5-phosphate + Water + proton => 5-Amino-6-(5-phosphoribosylamino)uracil + Ammonium | cytosol | 3.5.4.26 | 914145.3.155_2_5.peg | -
APRAUR: 5-amino-6-(5-phosphoribosylamino)uracil reductase | 5-Amino-6-(5-phosphoribosylamino)uracil + proton + Nicotinamide adenine dinucleotide phosphate - reduced => 5-Amino-6-(5-phosphoribitylamino)uracil + Nicotinamide adenine dinucleotide phosphate | cytosol | 1.1.1.193 | 914145.3.155_2_5.peg | -
FERO: Ferroxidase | 4 Fe2+ + 4 proton + O2 => 4 Fe3+ + 2 Water | cytosol | 1.16.3.1 | AMCSP17_RS10245 | -
GTPCII: GTP cyclohydrolase II | GTP + 3 Water => 2,5-Diamino-6-hydroxy-4-(5-phosphoribosylamino)-pyrimidine + Formate + 2 proton + Diphosphate | cytosol | 3.5.4.25 | 914145.3.153_6.peg | -
DHPPDA: diaminohydroxyphosphoribosylaminopyrimidine deaminase | 2,5-Diamino-6-hydroxy-4-(5-phosphoribosylamino)-pyrimidine + Water + proton => 5-Amino-6-(5-phosphoribosylamino)uracil + Ammonium | cytosol | 3.5.4.26 | AMCSP17_RS04010 and AMCSP17_RS04010 | -
GTPDPK: GTP diphosphokinase | ATP + GTP => AMP + Guanosine 3-diphosphate 5-triphosphate + proton | cytosol | 2.7.6.5 | AMCSP17_RS10535 or AMCSP17_RS08335 | -

Genes: 914145.3.155_2_5.peg, 914145.3.153_6.peg, AMCSP17_RS04010, AMCSP17_RS10245, 914145.3.1075_17_19.peg, AMCSP17_RS10535, AMCSP17_RS08335, 914145.3.152_8.peg, 914145.3.154_10.peg